# Degradation of aromatic compounds - Pedobacter heparinus
KEGG pathway phe01220
Organism: Pedobacter heparinus (Prokaryotes > Bacteria > Bacteroidota > Pedobacter)
Projected from a reference pathway through KEGG orthologs, so not all of it need apply to this organism.
Class: Pathway map

## Reactions
  Phenol => 4-Hydroxybenzoate. 4-Hydroxybenzoate <=> Phenol + CO2 (R01238, EC 4.1.1.61). Catalysed by flavin prenyltransferase: Phep_2938.
  epsilon-Caprolactone => 6-Hydroxyhexanoic acid. epsilon-Caprolactone + H2O <=> 6-Hydroxyhexanoic acid (R03751, EC 3.1.1.17). Catalysed by gluconolactonase: Phep_3570.
